A KEGG organism pathway
Organism: Helicobacter pylori J99 (Prokaryotes > Bacteria > Campylobacterota > Helicobacter)
Genes are placed on KEGG's reference pathway by orthology. The organism may not use every step.

## Reactions
* L-Leucine <=> 4-Methyl-2-oxopentanoate. L-Leucine + 2-Oxoglutarate <=> 4-Methyl-2-oxopentanoate + L-Glutamate (R01090, EC 2.6.1.42). Catalysed by branched-chain amino acid aminotransferase: ilvE (jhp_1361).
* Acetyl-CoA <=> Acetoacetyl-CoA. 2 Acetyl-CoA <=> CoA + Acetoacetyl-CoA (R00238, EC 2.3.1.9). Catalysed by acetyl-CoA C-acetyltransferase: thl (jhp_0638).
* (S)-3-Hydroxyisobutyrate <=> (S)-Methylmalonate semialdehyde. (S)-3-Hydroxyisobutyrate + NAD+ <=> (S)-Methylmalonate semialdehyde + NADH + H+ (R05066, EC 1.1.1.31). Catalysed by 3-hydroxyisobutyrate dehydrogenase: jhp_0585.
* Acetoacetate <=> Acetoacetyl-CoA. Succinyl-CoA + Acetoacetate <=> Succinate + Acetoacetyl-CoA (R00410, EC 2.8.3.5). Catalysed by 3-oxoacid CoA-transferase subunit A: scoA (jhp_0637); 3-oxoacid CoA-transferase subunit B: scoB (jhp_0636).
* L-Valine <=> 3-Methyl-2-oxobutanoic acid. L-Valine + 2-Oxoglutarate <=> 3-Methyl-2-oxobutanoic acid + L-Glutamate (R01214, EC 2.6.1.42). Catalysed by branched-chain amino acid aminotransferase: ilvE.
* L-Isoleucine <=> (S)-3-Methyl-2-oxopentanoic acid. L-Isoleucine + 2-Oxoglutarate <=> (S)-3-Methyl-2-oxopentanoic acid + L-Glutamate (R02199, EC 2.6.1.42). Catalysed by branched-chain amino acid aminotransferase: ilvE.

Name of this pathway: Valine, leucine and isoleucine degradation - Helicobacter pylori J99
KEGG pathway hpj00280
Class: Metabolism > Amino acid metabolism
